Histidine metabolism in Campylobacter coli 15-537360
Subsystem of 1358410.3 (emmamglass/PATHGENN), a genome-scale metabolic model of Campylobacter coli 15-537360. It holds 10 reactions and 11 genes.
The model file names no subsystems; reactions are grouped by the subsystem or pathway that their identifiers have in BiGG, VMH, KEGG or MetaCyc, so a group may be only a fragment of its pathway.
The model names genes by KEGG entries, such as ccq:N149_0163. These are probably homologs, not this organism's own genes.

reaction | equation | compartment | EC | gene rule | PMID
Phosphoribosyladenosine Triphosphate:Pyrophosphate Phosphoribosyltransferase | ATP + PRPP -> PPi + H+ + Phosphoribosyl-ATP | cytosol | 2.4.2.17 | ccq:N149_0163 | -
Phosphoribosyl-Atp Pyrophosphatase | Phosphoribosyl-ATP + H2O -> Phosphoribosyl-AMP + PPi + 2 H+ | cytosol | 3.6.1.31 | ccq:N149_0157 | -
1-(5-phospho-D-ribosyl)-AMP 1,6-hydrolase | H2O + Phosphoribosyl-AMP <-> phosphoribosylformiminoaicar-phosphate | cytosol | 3.5.4.19 | ccq:N149_0157 | -
1-(5-Phosphoribosyl)-5-[(5-Phosphoribosylamino)Methylideneamino]Imidazole-4-Carboxamide Ketol-Isomerase | phosphoribosylformiminoaicar-phosphate <-> phosphoribulosylformimino-AICAR-phosphate | cytosol | 5.3.1.16 | ccq:N149_0159 | -
GLUTAMIDOTRANS-RXN | phosphoribulosylformimino-AICAR-phosphate + L-Glutamine -> D-erythro-imidazol-glycerol-phosphate + AICAR + L-Glutamate + H+ | cytosol | 2.4.2.-, 4.1.3.-, 4.3.2.10 | rsy:RSUY_05230 or ccq:N149_0160 or ccq:N149_0158 or cjn:ICDCCJ07001_1260 or ccq:N149_1278 | -
5-Amino-2-oxopentanoate:2-oxoglutarate aminotransferase | L-Glutamate + imidazole acetol-phosphate <-> 2-Oxoglutarate + L-histidinol-phosphate | cytosol | 2.6.1.9 | ccc:G157_07065 | -
HISTIDPHOS-RXN | L-histidinol-phosphate + H2O -> Phosphate + L-Histidinol | cytosol | 3.1.3.15 | ccc:G157_00845 | -
Histidinol dehydrogenase | L-Histidinol + NAD <-> NADH + H+ + L-Histidinal | cytosol | 1.1.1.23 | ccq:N149_0162 | -
Histidinal dehydrogenase | L-Histidinal + H2O + NAD <-> L-Histidine + NADH + 2 H+ | cytosol | 1.1.1.23 | ccq:N149_0162 | -
D-erythro-1-(Imidazol-4-yl)glycerol 3-phosphate hydro-lyase | D-erythro-imidazol-glycerol-phosphate -> imidazole acetol-phosphate + H2O | cytosol | 4.2.1.19 | ccc:G157_00845 | -